Pathway: Alanine, aspartate and glutamate metabolism - Shewanella baltica OS223
KEGG pathway sbp00250
Organism: Shewanella baltica OS223 (Prokaryotes > Bacteria > other Gammaproteobacteria > Shewanella)
The steps and any description are KEGG's general ones. This genome's genes are matched to them by orthology.
Class: Metabolism > Amino acid metabolism

GABA (gamma-Aminobutyrate) shunt (module M00027, partly present)
Step 1: L-Glutamate => 4-Aminobutanoate. Reaction R00261. No gene is listed for this step.
Step 2: 4-Aminobutanoate <=> Succinate semialdehyde. 4-Aminobutanoate + 2-Oxoglutarate <=> Succinate semialdehyde + L-Glutamate (R01648, EC 2.6.1.19). Catalysed by 4-aminobutyrate aminotransferase / (S)-3-amino-2-methylpropionate transaminase / 5-aminovalerate transaminase: Sbal223_3186.
Step 3: Succinate semialdehyde => Succinate. Succinate semialdehyde + NAD+ + H2O <=> Succinate + NADH + H+ (R00713, EC 1.2.1.16). Catalysed by succinate-semialdehyde dehydrogenase / glutarate-semialdehyde dehydrogenase: Sbal223_3187, Sbal223_1006. Alternatively: Succinate semialdehyde + NADP+ + H2O <=> Succinate + NADPH + H+ (R00714, EC 1.2.1.16, 1.2.1.79). Catalysed by succinate-semialdehyde dehydrogenase / glutarate-semialdehyde dehydrogenase: Sbal223_3187, Sbal223_1006.

Further reactions
- L-Glutamate <=> Ammonia + 2-Oxoglutarate. L-Glutamate + NAD+ + H2O <=> 2-Oxoglutarate + Ammonia + NADH + H+ (R00243, EC 1.4.1.2). Catalysed by glutamate dehydrogenase: Sbal223_1911.
- L-Glutamate <=> Ammonia + 2-Oxoglutarate. L-Glutamate + NADP+ + H2O <=> 2-Oxoglutarate + Ammonia + NADPH + H+ (R00248, EC 1.4.1.13). Catalysed by glutamate synthase (NADPH) large chain: Sbal223_3135; glutamate synthase (NADPH) small chain: Sbal223_3136.
- L-Glutamine + 2-Oxoglutarate => L-Glutamate. 2 L-Glutamate + NADP+ <=> L-Glutamine + 2-Oxoglutarate + NADPH + H+ (R00114, EC 1.4.1.13). Catalysed by glutamate synthase (NADPH) large chain: Sbal223_3135; glutamate synthase (NADPH) small chain: Sbal223_3136.
- L-Glutamate => L-Glutamine. ATP + L-Glutamate + Ammonia <=> ADP + Orthophosphate + L-Glutamine (R00253, EC 6.3.1.2). Catalysed by glutamine synthetase: Sbal223_0311, Sbal223_2246, Sbal223_3193.
- L-Glutamine => Ammonia + L-Glutamate. L-Glutamine + H2O <=> L-Glutamate + Ammonia (R00256, EC 3.5.1.2, 6.3.5.5). Catalysed by glutaminase: Sbal223_1328; carbamoyl-phosphate synthase large subunit: Sbal223_1052; carbamoyl-phosphate synthase small subunit: Sbal223_1051.
- L-Glutamine => Carbamoyl phosphate. 2 ATP + L-Glutamine + HCO3- + H2O <=> 2 ADP + Orthophosphate + L-Glutamate + Carbamoyl phosphate (R00575, EC 6.3.5.5). Catalysed by carbamoyl-phosphate synthase large subunit: Sbal223_1052; carbamoyl-phosphate synthase small subunit: Sbal223_1051.
- L-Glutamine => D-Glucosamine 6-phosphate. L-Glutamine + D-Fructose 6-phosphate <=> L-Glutamate + D-Glucosamine 6-phosphate (R00768, EC 2.6.1.16). Catalysed by glutamine---fructose-6-phosphate transaminase (isomerizing): Sbal223_4305, Sbal223_3210.
- L-Glutamine => 5-Phosphoribosylamine. 5-Phosphoribosylamine + Diphosphate + L-Glutamate <=> L-Glutamine + 5-Phospho-alpha-D-ribose 1-diphosphate + H2O (R01072, EC 2.4.2.14). Catalysed by amidophosphoribosyltransferase: Sbal223_1621.
- (S)-1-Pyrroline-5-carboxylate <=> L-Glutamate. (S)-1-Pyrroline-5-carboxylate + NAD+ + 2 H2O <=> L-Glutamate + NADH + H+ (R00707, EC 1.2.1.88). Catalysed by RHH-type transcriptional regulator, proline utilization regulon repressor / proline dehydrogenase / delta 1-pyrroline-5-carboxylate dehydrogenase: Sbal223_0904.
- (S)-1-Pyrroline-5-carboxylate <=> L-Glutamate. (S)-1-Pyrroline-5-carboxylate + NADP+ + 2 H2O <=> L-Glutamate + NADPH + H+ (R00708, EC 1.2.1.88). Catalysed by RHH-type transcriptional regulator, proline utilization regulon repressor / proline dehydrogenase / delta 1-pyrroline-5-carboxylate dehydrogenase: Sbal223_0904.
- L-Alanine <=> Pyruvate. L-Alanine + 2-Oxoglutarate <=> Pyruvate + L-Glutamate (R00258, EC 2.6.1.2). Catalysed by alanine-synthesizing transaminase: Sbal223_2248.
- Pyruvate => L-Alanine. L-Alanine + NAD+ + H2O <=> Pyruvate + Ammonia + NADH + H+ (R00396, EC 1.4.1.1). Catalysed by alanine dehydrogenase: Sbal223_2189.
- L-Alanine => Pyruvate. L-Alanine + Glyoxylate <=> Pyruvate + Glycine (R00369, EC 2.6.1.44). Catalysed by alanine-glyoxylate transaminase / serine-glyoxylate transaminase / serine-pyruvate transaminase: Sbal223_3930.
- L-Aspartate <=> Oxaloacetate. L-Aspartate + 2-Oxoglutarate <=> Oxaloacetate + L-Glutamate (R00355, EC 2.6.1.1). Catalysed by aspartate aminotransferase: Sbal223_2063.
- L-Aspartate => Oxaloacetate. L-Aspartate + H2O + Oxygen <=> Oxaloacetate + Ammonia + Hydrogen peroxide (R00357, EC 1.4.3.16). Catalysed by L-aspartate oxidase: Sbal223_3119.
- L-Asparagine => L-Aspartate. L-Asparagine + H2O <=> L-Aspartate + Ammonia (R00485, EC 3.5.1.1). Catalysed by L-asparaginase: Sbal223_2050, Sbal223_0641; L-asparaginase / beta-aspartyl-peptidase: Sbal223_2389.
- L-Aspartate => Fumarate. L-Aspartate <=> Fumarate + Ammonia (R00490, EC 4.3.1.1). Catalysed by aspartate ammonia-lyase: Sbal223_0640.
- L-Aspartate <=> L-Asparagine. ATP + L-Aspartate + L-Glutamine + H2O <=> AMP + Diphosphate + L-Asparagine + L-Glutamate (R00578, EC 6.3.5.4). Catalysed by asparagine synthase (glutamine-hydrolysing): Sbal223_2558.
- L-Aspartate => N6-(1,2-Dicarboxyethyl)-AMP. GTP + IMP + L-Aspartate <=> GDP + Orthophosphate + N6-(1,2-Dicarboxyethyl)-AMP (R01135, EC 6.3.4.4). Catalysed by adenylosuccinate synthase: Sbal223_0726, Sbal223_1180.
- N6-(1,2-Dicarboxyethyl)-AMP => Fumarate. N6-(1,2-Dicarboxyethyl)-AMP <=> Fumarate + AMP (R01083, EC 4.3.2.2). Catalysed by adenylosuccinate lyase: Sbal223_1871.
- L-Aspartate => N-Carbamoyl-L-aspartate. Carbamoyl phosphate + L-Aspartate <=> Orthophosphate + N-Carbamoyl-L-aspartate (R01397, EC 2.1.3.2). Catalysed by aspartate carbamoyltransferase catalytic subunit: Sbal223_3152.
- L-Aspartate => N-(L-Arginino)succinate. ATP + L-Citrulline + L-Aspartate <=> AMP + Diphosphate + N-(L-Arginino)succinate (R01954, EC 6.3.4.5). Catalysed by argininosuccinate synthase: Sbal223_4011.
- N-(L-Arginino)succinate => Fumarate. N-(L-Arginino)succinate <=> Fumarate + L-Arginine (R01086, EC 4.3.2.1). Catalysed by argininosuccinate lyase: Sbal223_4010.
